AGORA 1.03 Rothia mucilaginosa DY-18: Heme synthesis
Organism: Rothia mucilaginosa DY-18
9 reactions and 8 genes.

- L-Glutamate 1-semialdehyde <-> 5-Amino-4-oxopentanoate in the cytosol. glutamate-1-semialdehyde aminotransferase (EC 5.4.3.8), encoded by g.2950.peg.1063.
- 2 5-Amino-4-oxopentanoate -> 2 H2O + H+ + Porphobilinogen in the cytosol. Porphobilinogen Synthase (EC 4.2.1.24), encoded by g.2950.peg.1537.
- H2O + 4 Porphobilinogen -> Hydroxymethylbilane + 4 Ammonium in the cytosol. Hydroxymethylbilane Synthase (EC 2.5.1.61, 4.3.1.8), encoded by g.2950.peg.1056.
- Hydroxymethylbilane -> H2O + Uroporphyrinogen III in the cytosol. Uroporphyrinogen-Iii Synthase (EC 4.2.1.75), encoded by g.2950.peg.1362.
- 4 H+ + Uroporphyrinogen III -> 4 CO2 + Coproporphyrinogen III in the cytosol. Uroporphyrinogen Decarboxylase (Uroporphyrinogen Iii) (EC 4.1.1.37), encoded by g.2950.peg.1018.
- Coproporphyrinogen III + 2 H+ + O2 -> 2 CO2 + 2 H2O + Protoporphyrinogen IX in the cytosol. Coproporphyrinogen Oxidase (O2 Required) (EC 1.3.3.3), encoded by g.2950.peg.1533.
- 3 O2 + 2 Protoporphyrinogen IX -> 6 H2O + 2 Protoporphyrin in the cytosol. protoporphyrin hydrolase, encoded by g.2950.peg.1264.
- Fe2+ + Protoporphyrin -> 2 H+ + Protoheme in the cytosol. Ferrochelatase, Cytosol, encoded by g.2950.peg.1573.
- UroporphyrinogenI + 4 H+ -> 4 CO2 + Coproporphyrinogen I in the cytosol. uroporphyrinogen decarboxylase (uroporphyrinogen I), encoded by g.2950.peg.1018.